One subsystem of The Consensus Genome-Scale Metabolic Model of Yeast (hongzhonglu/digital_cell_course), a genome-scale metabolic model of Saccharomyces cerevisiae S288C: 5 reactions and 2 genes.

reaction | equation | compartment | EC | gene rule | PMID
UTP-glucose-1-phosphate uridylyltransferase | D-glucose 1-phosphate + H+ + UTP <-> diphosphate + UDP-D-glucose | cytoplasm | 2.7.7.9 | YHL012W or UGP1 [YKL035W] | 7588797
ATP:D-tagatose 6-phosphotransferase | ATP + D-tagatose -> ADP + H+ + D-tagatofuranose 6-phosphate | cytoplasm | 2.7.1.101 | - | -
D-tagatose 6-phosphate 4-epimerase | D-tagatofuranose 6-phosphate <-> D-fructose 6-phosphate | cytoplasm | - | - | -
a-galactosidase (stachyose) | H2O + stachyose -> D-galactose + raffinose | cytoplasm | 3.2.1.22 | - | -
stachyose synthase | sucrose + stachyose -> 2 raffinose | cytoplasm | 2.4.1.- | - | -

Subsystem: Galactose metabolism